One subsystem of SRR9206320.asm1 (Gibbons-Lab/2021_microbiome_course_data), a genome-scale metabolic model of an organism or community that the file does not name: 5 reactions and 5 genes.
The model file names no subsystems; reactions are grouped by the subsystem or pathway that their identifiers have in BiGG, VMH, KEGG or MetaCyc, so a group may be only a fragment of its pathway.

1. Aldehyde dehydrogenase  formaldehyde  NAD, EC 1.2.1.46
   Formaldehyde + H2O + NAD+ → Formate + 2 H+ + NADH  (cytosol)
   Genes: k141_131_4
   Rhea 16425, 16426; KEGG R00604; MetaNetX MNXR95732

2. CYTBD2
   2 H+ [cytosol] + Menaquinol 8 [cytosol] + 0.5 O2 [cytosol] → H2O [cytosol] + 2 H+ [extracellular space] + Menaquinone 8 [cytosol]
   Genes: k141_144_2
   MetaNetX MNXR97032

3. Nitronate Monooxygenase
   Ethanolamine + Reduced FMN + O2 → Acetaldehyde + FMN C17H19N4O9P + Nitrite + 6 H+  (cytosol)
   Genes: k141_15_41

4. CMCBTFL
   Carboxymycobactin T (R=8 carbon, final carbon is carboxyl group) [cytosol] + Iron (Fe3+) [extracellular space] → Iron(III) chelated carboxymycobactin T (R=8 carbon, final carbon is carboxyl group) [cytosol]
   Genes: k141_42_10 and k141_42_11
   MetaNetX MNXR96798

5. CMCBTFU
   Iron(III) chelated carboxymycobactin T (R=8 carbon, final carbon is carboxyl group) → Carboxymycobactin T (R=8 carbon, final carbon is carboxyl group) + Iron (Fe3+) + H+  (cytosol)
   Genes: k141_42_10 and k141_42_11
   MetaNetX MNXR96799

Subsystem: Redox Metabolism